A KEGG organism pathway
Organism: Acinetobacter sp. Ac-14 (Prokaryotes > Bacteria > other Gammaproteobacteria > Acinetobacter)
Genes are placed on KEGG's reference pathway by orthology. The organism may not use every step.
Only part of this genome's gene assignments is listed here.

[Reaction sequence 1]
1) 3-Phospho-D-glycerate => 3-Phosphonooxypyruvate. 3-Phospho-D-glycerate + NAD+ <=> 3-Phosphonooxypyruvate + NADH + H+ (R01513, EC 1.1.1.95). Catalysed by D-3-phosphoglycerate dehydrogenase / 2-oxoglutarate reductase: serA (IOD65_02710).
2) 3-Phosphonooxypyruvate => O-Phospho-L-serine. O-Phospho-L-serine + 2-Oxoglutarate <=> 3-Phosphonooxypyruvate + L-Glutamate (R04173, EC 2.6.1.52). Catalysed by phosphoserine aminotransferase: serC (IOD65_05685).
3) O-Phospho-L-serine => L-Serine. O-Phospho-L-serine + H2O <=> L-Serine + Orthophosphate (R00582, EC 3.1.3.3). Catalysed by phosphoserine phosphatase: serB (IOD65_01490); phosphoserine / homoserine phosphotransferase: thrH (IOD65_04520).

[Further reactions]
- 2-Phospho-D-glycerate <=> Phosphoenolpyruvate. 2-Phospho-D-glycerate <=> Phosphoenolpyruvate + H2O (R00658, EC 4.2.1.11). Catalysed by enolase 1/2/3: eno (IOD65_09085).
- Phosphoenolpyruvate => Oxaloacetate. Orthophosphate + Oxaloacetate <=> H2O + Phosphoenolpyruvate + CO2 (R00345, EC 4.1.1.31). Catalysed by phosphoenolpyruvate carboxylase: ppc (IOD65_01120).
- Acetyl phosphate <=> Acetyl-CoA. Acetyl-CoA + Orthophosphate <=> CoA + Acetyl phosphate (R00230, EC 2.3.1.8). Catalysed by phosphate acetyltransferase: pta (IOD65_17230).
- Acetate <=> Acetyl-CoA. ATP + Acetate + CoA <=> AMP + Diphosphate + Acetyl-CoA (R00235, EC 6.2.1.1). Catalysed by acetyl-CoA synthetase: acs (IOD65_01880).
- Pyruvate => Phosphoenolpyruvate. ATP + Pyruvate + H2O <=> AMP + Phosphoenolpyruvate + Orthophosphate (R00199, EC 2.7.9.2). Catalysed by pyruvate, water dikinase: ppsA (IOD65_07680).
- S-Formylglutathione => Formate. S-Formylglutathione + H2O <=> Formate + Glutathione (R00527, EC 3.1.2.12). Catalysed by S-formylglutathione hydrolase: fghA (IOD65_16300), fghA (IOD65_19160).

This pathway is Methane metabolism - Acinetobacter sp. Ac-14.
KEGG pathway acic00680
Class: Metabolism > Energy metabolism

[Modules complete in this genome]
- Serine biosynthesis, glycerate-3P => serine (M00020)
